EMBL GEMs Caulobacter crescentus CB15: Transport
Organism: Caulobacter crescentus CB15
55 reactions and 30 genes.
The model file names no subsystems; reactions are grouped by the subsystem or pathway that their identifiers have in BiGG, VMH, KEGG or MetaCyc, so a group may be only a fragment of its pathway.

1. 2 Phosphoglycolate transport inout via proton symport
   H+ [extracellular space] + 2-Phosphoglycolate [extracellular space] <-> 2-Phosphoglycolate [cytosol] + H+ [cytosol]

2. 4-hydroxy-L-threonine transport
   4-Hydroxy-L-threonine [extracellular space] <-> 4-Hydroxy-L-threonine [periplasm]
   Genes: NP_421268.1

3. N-Acetyl-D-glucosamine transport via PEP:Pyr PTS
   Phosphoenolpyruvate [cytosol] + N-Acetyl-D-glucosamine [extracellular space] -> N-Acetyl-D-glucosamine 6-phosphate [cytosol] + Pyruvate [cytosol]
   Genes: (NP_419060.1 and NP_419268.1 and NP_419666.1) or (NP_419060.1 and NP_419357.1 and NP_419666.1)

4. Adenosine transport in via proton symport
   Adenosine [extracellular space] + H+ [extracellular space] -> Adenosine [cytosol] + H+ [cytosol]
   Genes: NP_420892.1

5. L asparagine reversible transport via proton symport
   L-Asparagine [extracellular space] + H+ [extracellular space] <-> L-Asparagine [cytosol] + H+ [cytosol]

6. L aspartate reversible transport via proton symport
   L-Aspartate [extracellular space] + H+ [extracellular space] <-> L-Aspartate [cytosol] + H+ [cytosol]
   Genes: NP_419082.1

7. Cadmium transport out via ABC system, EC 3.6.3.46
   ATP [cytosol] + Cadmium [cytosol] + H2O [cytosol] -> ADP [cytosol] + H+ [cytosol] + Phosphate [cytosol] + Cadmium [extracellular space]
   Genes: NP_421523.1

8. Cadminum transport out via antiport
   Cadmium [cytosol] + H+ [extracellular space] + Potassium [extracellular space] -> H+ [cytosol] + Potassium [cytosol] + Cadmium [extracellular space]
   Genes: NP_419122.1

9. Choline sulfate transport in via ABC system
   ATP [cytosol] + H2O [cytosol] + Choline sulfate [extracellular space] -> ADP [cytosol] + H+ [cytosol] + Phosphate [cytosol] + Choline sulfate [cytosol]

10. Citrate transport in via Mn complex
   Citrate [extracellular space] + H+ [extracellular space] + Mn2+ [extracellular space] -> Citrate [cytosol] + H+ [cytosol] + Mn2+ [cytosol]

11. Citrate transport in via Ni complex
   Citrate [extracellular space] + H+ [extracellular space] + Nickel [extracellular space] -> Citrate [cytosol] + H+ [cytosol] + Nickel [cytosol]

12. Cobalt (Co+2) transport via diffusion (extracellular to cytoplasm)
   Co2+ [cytosol] <-> Co2+ [extracellular space]
   Genes: NP_421975.1

13. Chromate transport out via proton antiport
   H+ [extracellular space] + Chromate [cytosol] -> H+ [cytosol] + Chromate [extracellular space]
   Genes: NP_419913.1

14. Cytidine transport in via proton symport
   Cytidine [extracellular space] + H+ [extracellular space] -> Cytidine [cytosol] + H+ [cytosol]
   Genes: NP_420892.1

15. Diacetyl transport out via proton antiport
   H+ [extracellular space] + Diacetyl [cytosol] -> H+ [cytosol] + Diacetyl [extracellular space]

16. Dextrin transport in via proton symport
   H+ [extracellular space] + Dextrin [extracellular space] -> H+ [cytosol] + Dextrin [cytosol]

17. 1-deoxy-d-xyluose transport
   1-deoxy-D-xylulose [extracellular space] <-> 1-deoxy-D-xylulose [periplasm]
   Genes: NP_421268.1

18. Iron  III  dicitrate transport via ABC system
   ATP [cytosol] + H2O [cytosol] + 2 Citrate [extracellular space] + Fe3+ [extracellular space] -> ADP [cytosol] + 2 Citrate [cytosol] + Fe3+ [cytosol] + H+ [cytosol] + Phosphate [cytosol]
   Genes: NP_422294.1

19. D-fructose transport via PEP:Pyr PTS
   Phosphoenolpyruvate [cytosol] + D-Fructose [extracellular space] -> D-Fructose 1-phosphate [cytosol] + Pyruvate [cytosol]
   Genes: NP_419060.1 and NP_419666.1 and NP_422390.1

20. D-fructose transport in via proton symport (periplasm)
   D-Fructose [periplasm] + H+ [periplasm] -> D-Fructose [cytosol] + H+ [cytosol]
   Genes: NP_419631.1

21. D-galactonate transport via proton symport, reversible
   D-Galactonate [extracellular space] + H+ [extracellular space] <-> D-Galactonate [cytosol] + H+ [cytosol]

22. D galactose transport in via proton symport
   D-Galactose [extracellular space] + H+ [extracellular space] -> D-Galactose [cytosol] + H+ [cytosol]
   Genes: NP_419919.1

23. D-galacturonate transport via proton symport, reversible
   D-Galacturonate [extracellular space] + H+ [extracellular space] <-> D-Galacturonate [cytosol] + H+ [cytosol]
   Genes: NP_419804.1

24. D-gluconate transport via proton symport, reversible
   D-Gluconate [extracellular space] + H+ [extracellular space] <-> D-Gluconate [cytosol] + H+ [cytosol]

25. D-glucuronate transport via proton symport, reversible
   D-Glucuronate [extracellular space] + H+ [extracellular space] <-> D-Glucuronate [cytosol] + H+ [cytosol]
   Genes: NP_419804.1

26. Glucan transport via ATP transporter
   ATP [cytosol] + H2O [cytosol] + Beta-1,3/1,4-glucan (Barley, n=6, Glc beta1->3,4 Glc) [extracellular space] -> ADP [cytosol] + H+ [cytosol] + Phosphate [cytosol] + Beta-1,3/1,4-glucan (Barley, n=6, Glc beta1->3,4 Glc) [cytosol]

27. Glucan transport via ATP transporter
   ATP [cytosol] + H2O [cytosol] + Beta-1,3/1,4-glucan (Barley, n=4, Glc beta1->3,4 Glc) [extracellular space] -> ADP [cytosol] + H+ [cytosol] + Phosphate [cytosol] + Beta-1,3/1,4-glucan (Barley, n=4, Glc beta1->3,4 Glc) [cytosol]

28. L glutamate transport via proton symport  reversible
   L-Glutamate [extracellular space] + H+ [extracellular space] <-> L-Glutamate [cytosol] + H+ [cytosol]
   Genes: NP_419082.1 or NP_419920.1

29. Na+/glutamate symport
   L-Glutamate [extracellular space] + Sodium [extracellular space] -> L-Glutamate [cytosol] + Sodium [cytosol]
   Genes: NP_419082.1

30. Glycine betaine transport via proton symport, reversible
   Glycine betaine [extracellular space] + H+ [extracellular space] <-> Glycine betaine [cytosol] + H+ [cytosol]

31. Hexadecanoate transport via proton symport
   H+ [periplasm] + Hexadecanoate (n-C16:0) [periplasm] -> H+ [cytosol] + Hexadecanoate (n-C16:0) [cytosol]
   Genes: NP_420897.1

32. Mercury transport
   Hg2+ [extracellular space] <-> Hg2+ [cytosol]

33. Ydroxyphenylacetate transport in via proton symporter
   H+ [extracellular space] + 4-Hydroxyphenylacetate [extracellular space] <-> H+ [cytosol] + 4-Hydroxyphenylacetate [cytosol]

34. Potassium ABC transporter, EC 3.6.3.12
   ATP [cytosol] + H2O [cytosol] + Potassium [extracellular space] -> ADP [cytosol] + H+ [cytosol] + Potassium [cytosol] + Phosphate [cytosol]
   Genes: NP_420402.1 and NP_420403.1 and NP_420404.1

35. Laminoribiose transport via ABC-transporter
   ATP [cytosol] + H2O [cytosol] + Laminaribiose [extracellular space] -> ADP [cytosol] + H+ [cytosol] + Phosphate [cytosol] + Laminaribiose [cytosol]

36. L lysine transport out via proton antiport reversible
   L-Lysine [cytosol] + H+ [extracellular space] -> H+ [cytosol] + L-Lysine [extracellular space]
   Genes: NP_418849.1

37. MALTHPabc
   ATP [cytosol] + H2O [cytosol] + Maltoheptaose [extracellular space] -> ADP [cytosol] + H+ [cytosol] + Maltoheptaose [cytosol] + Phosphate [cytosol]

38. Malate transport via diffusion (periplasm to cytosol)
   H+ [periplasm] + L-Malate [periplasm] <-> H+ [cytosol] + L-Malate [cytosol]

39. L-methionine transport via ABC system
   ATP [cytosol] + H2O [cytosol] + L-Methionine [extracellular space] -> ADP [cytosol] + H+ [cytosol] + L-Methionine [cytosol] + Phosphate [cytosol]
   Genes: NP_421463.1 and NP_421467.1 and NP_421468.1

40. L methionine S oxide transport via ABC system
   ATP [cytosol] + H2O [cytosol] + L Methionine S oxide [extracellular space] -> ADP [cytosol] + H+ [cytosol] + Phosphate [cytosol] + L Methionine S oxide [cytosol]
   Genes: NP_421463.1 and NP_421467.1 and NP_421468.1

41. Magnesium transport in/out via permease (no H+)
   Magnesium [extracellular space] -> Magnesium [cytosol]
   Genes: NP_420977.1 or NP_421975.1

42. Nitrate transport in via proton symport
   H+ [extracellular space] + Nitrate [extracellular space] -> H+ [cytosol] + Nitrate [cytosol]
   Genes: NP_419431.1

43. PACt2r
   H+ [extracellular space] + Phenylacetic acid [extracellular space] <-> H+ [cytosol] + Phenylacetic acid [cytosol]

44. Phosphate transport via ABC system, EC 3.6.3.27
   ATP [cytosol] + H2O [cytosol] + Phosphate [extracellular space] -> ADP [cytosol] + H+ [cytosol] + 2 Phosphate [cytosol]
   Genes: NP_419111.1

45. SKMt2
   H+ [extracellular space] + Shikimate [extracellular space] <-> H+ [cytosol] + Shikimate [cytosol]
   Genes: NP_420582.1

46. Spermidine transport via ABC system, EC 3.6.3.31
   ATP [cytosol] + H2O [cytosol] + Spermidine [extracellular space] -> ADP [cytosol] + H+ [cytosol] + Phosphate [cytosol] + Spermidine [cytosol]

47. Sulfur diffusion
   Sulfur [extracellular space] <-> Sulfur [cytosol]
   Genes: none (spontaneous)

48. Tartrate/succinate antiporter
   Succinate [cytosol] + L-tartrate [extracellular space] <-> L-tartrate [cytosol] + Succinate [extracellular space]
   Genes: NP_421157.1

49. Thymidine transport in via proton symport
   H+ [extracellular space] + Thymidine [extracellular space] -> H+ [cytosol] + Thymidine [cytosol]
   Genes: NP_420892.1

50. Trehalose transport via PEP:Pyr PTS, EC 2.7.1.69
   Phosphoenolpyruvate [cytosol] + Trehalose [extracellular space] -> Pyruvate [cytosol] + Alpha,alpha'-Trehalose 6-phosphate [cytosol]

51. Xylotriose ABC transport
   ATP [cytosol] + H2O [cytosol] + Xylotriose [extracellular space] -> ADP [cytosol] + H+ [cytosol] + Phosphate [cytosol] + Xylotriose [cytosol]

52. Oligo-xylan ABC transport
   ATP [cytosol] + H2O [cytosol] + Xylan (4 backbone units, 1 glcur side chain) [extracellular space] -> ADP [cytosol] + H+ [cytosol] + Phosphate [cytosol] + Xylan (4 backbone units, 1 glcur side chain) [cytosol]

53. Xylobiose ABC transport
   ATP [cytosol] + H2O [cytosol] + Xylobiose [extracellular space] -> ADP [cytosol] + H+ [cytosol] + Phosphate [cytosol] + Xylobiose [cytosol]

54. Citrate transport in via Zn complex
   Citrate [extracellular space] + H+ [extracellular space] + Zinc [extracellular space] -> Citrate [cytosol] + H+ [cytosol] + Zinc [cytosol]

55. Zinc transport out via antiport
   Zinc [cytosol] + H+ [extracellular space] + Potassium [extracellular space] -> H+ [cytosol] + Potassium [cytosol] + Zinc [extracellular space]
   Genes: NP_419122.1